AGORA2 Paeniclostridium sordellii 8483, a genome-scale metabolic model of Paeniclostridium sordellii 8483: subsystems with one or two reactions
Reactions are grouped by the subsystem they have in other AGORA2 strains.

Benzoate degradation
1. 3-oxoadipyl-CoA thiolase (3OXCOAT), EC 2.3.1.174
   Coenzyme A + 3-Oxoadipyl-CoA → Acetyl-CoA + Succinyl-CoA  (cytoplasm)

Tryptophan metabolism
1. Acetyl Coenzyme A C-Acetyltransferase (ACACT1r), EC 2.3.1.9
   2 Acetyl-CoA ⇌ Acetoacetyl-CoA + Coenzyme A  (cytoplasm)
2. Tryptophanase (L-tryptophan) irreversible (TRPAS2i)
   Water + L-tryptophan → Indole + Ammonium + Pyruvate  (cytoplasm)
   Genes: Paeniclostridium_sordellii_8483__.RAST.CDS.1473

Fatty acid oxidation
1. Acetyl Coenzyme A Acp Transacylase (ACOATA), EC 2.3.1.38
   acyl carrier protein + Acetyl-CoA ⇌ Acetyl-ACP + Coenzyme A  (cytoplasm)
   Genes: Paeniclostridium_sordellii_8483__.RAST.CDS.42 and Paeniclostridium_sordellii_8483__.RAST.CDS.47
2. Malonyl Coenzyme A-Acp Transacylase (MCOATA), EC 2.3.1.85
   acyl carrier protein + Malonyl-CoA ⇌ Coenzyme A + Malonyl-[acyl-carrier protein]  (cytoplasm)
   Genes: Paeniclostridium_sordellii_8483__.RAST.CDS.45

Glutathione metabolism
1. Alanyl Aminopeptidase (Cys-Gly) (AMPTASECG), EC 3.4.11.1, 3.4.11.2, 3.4.11.23, 3.4.13.-, 3.4.13.18
   L-cysteinylglycine + Water → L-cysteine + Glycine  (cytoplasm)
   Genes: Paeniclostridium_sordellii_8483__.RAST.CDS.2409 or Paeniclostridium_sordellii_8483__.RAST.CDS.321 or Paeniclostridium_sordellii_8483__.RAST.CDS.212 or Paeniclostridium_sordellii_8483__.RAST.CDS.897 or Paeniclostridium_sordellii_8483__.RAST.CDS.2195 or Paeniclostridium_sordellii_8483__.RAST.CDS.3044
2. Gamma-glutamyltransferase (GGTA), EC 2.3.2.2
   L-cysteinylglycine + L-glutamate → Reduced glutathione + Water  (cytoplasm)

Sulfur metabolism
1. Sulfite reductase (ferredoxin) (FXXRDO), EC 1.8.7.1
   3 Oxidized ferredoxin + 3 Water + Hydrogen sulfide ⇌ 3 Reduced ferredoxin + 2 proton + Sulfite  (cytoplasm)
   Genes: Paeniclostridium_sordellii_8483__.RAST.CDS.2157
2. Thioredoxin reductase (EC 1.8.1.9) (TRDRr)
   proton + Nicotinamide adenine dinucleotide phosphate - reduced + Oxidized thioredoxin ⇌ Nicotinamide adenine dinucleotide phosphate + Reduced thioredoxin  (cytoplasm)
   Genes: Paeniclostridium_sordellii_8483__.RAST.CDS.2148 or Paeniclostridium_sordellii_8483__.RAST.CDS.1774 or Paeniclostridium_sordellii_8483__.RAST.CDS.2062

tRNA Charging
1. glutamyl-tRNA reductase (GLUTRR), EC 1.2.1.70
   L-Glutamyl-tRNA(Glu) + proton + Nicotinamide adenine dinucleotide phosphate - reduced → L-Glutamate 1-semialdehyde + Nicotinamide adenine dinucleotide phosphate + tRNA (Glu)  (cytoplasm)
   Genes: Paeniclostridium_sordellii_8483__.RAST.CDS.1982
2. Glutamyl-tRNA synthetase (GLUTRS), EC 6.1.1.17
   ATP + L-glutamate + tRNA (Glu) → AMP + L-Glutamyl-tRNA(Glu) + Diphosphate  (cytoplasm)
   Genes: Paeniclostridium_sordellii_8483__.RAST.CDS.366

Tetrahydrobiopterin metabolism
1. GTP Cyclohydrolase I (GTPCI), EC 3.5.4.16
   GTP + Water → 7,8-dihydroneopterin 3-triphosphate(4-) + Formate + proton  (cytoplasm)
   Genes: Paeniclostridium_sordellii_8483__.RAST.CDS.737

Miscellaneous
1. Carboxylic Acid Dissociation (H2CO3D), EC 4.2.1.1
   Carbon dioxide + Water ⇌ proton + Bicarbonate  (cytoplasm)
   Genes: Paeniclostridium_sordellii_8483__.RAST.CDS.2477

Squalene and cholesterol synthesis
1. Isopentenyl-Diphosphate D-Isomerase (IPDDI), EC 5.3.3.2
   Isopentenyl diphosphate ⇌ Dimethylallyl diphosphate  (cytoplasm)

Unassigned
1. Oxaloacetate Decarboxylase (OAADC), EC 1.1.1.38, 1.1.1.40, 4.1.1.-, 4.1.1.3
   proton + Oxaloacetate → Carbon dioxide + Pyruvate  (cytoplasm)
   Genes: Paeniclostridium_sordellii_8483__.RAST.CDS.544 or Paeniclostridium_sordellii_8483__.RAST.CDS.2847 or Paeniclostridium_sordellii_8483__.RAST.CDS.541

Oxidative phosphorylation
1. Inorganic Diphosphatase (PPA), EC 3.6.1.1
   Water + Diphosphate → proton + 2 hydrogenphosphate  (cytoplasm)
   Genes: Paeniclostridium_sordellii_8483__.RAST.CDS.1744

Lipoate metabolism
1. RE1944 (RE1944C), EC 2.3.1.65
   ATP + Lipoate ⇌ lipoyl-AMP(1-) + Diphosphate  (cytoplasm)
   Genes: Paeniclostridium_sordellii_8483__.RAST.CDS.2221

Selenoamino acid metabolism
1. Selenophosphate Synthase (SELNPS), EC 2.7.9.3
   ATP + Water + Selenide → AMP + hydrogenphosphate + Selenophosphate  (cytoplasm)
   Genes: Paeniclostridium_sordellii_8483__.RAST.CDS.1016

ROS detoxification
1. Superoxide Dismutase (SPODM), EC 1.15.1.1
   2 proton + 2 superoxide → Hydrogen peroxide + O2  (cytoplasm)
   Genes: Paeniclostridium_sordellii_8483__.RAST.CDS.2633
2. hydrogen peroxide reductase (thioredoxin) (THIORDXi), EC 1.11.1.7
   Hydrogen peroxide + Reduced thioredoxin → 2 Water + Oxidized thioredoxin  (cytoplasm)
   Genes: Paeniclostridium_sordellii_8483__.RAST.CDS.2061 or Paeniclostridium_sordellii_8483__.RAST.CDS.2147 or Paeniclostridium_sordellii_8483__.RAST.CDS.1775

Others
1. Peptide-methionine thioredoxin-disulfide S-oxidoreductase (TRDOXOX)
   Water + Peptide-L-methionine + Oxidized thioredoxin ⇌ Peptide-L-methionine (R)-S-oxide + Reduced thioredoxin  (cytoplasm)
   Genes: Paeniclostridium_sordellii_8483__.RAST.CDS.2485

Tyrosine metabolism
1. Tyrosine Transaminase (TYRTA), EC 2.6.1.1, 2.6.1.5, 2.6.1.57, 2.6.1.9
   2-Oxoglutarate + L-tyrosine ⇌ 3-(4-hydroxyphenyl)pyruvate + L-glutamate  (cytoplasm)
   Genes: Paeniclostridium_sordellii_8483__.RAST.CDS.420 or Paeniclostridium_sordellii_8483__.RAST.CDS.1156 or Paeniclostridium_sordellii_8483__.RAST.CDS.960 or Paeniclostridium_sordellii_8483__.RAST.CDS.3106 or Paeniclostridium_sordellii_8483__.RAST.CDS.921 or Paeniclostridium_sordellii_8483__.RAST.CDS.2576 or Paeniclostridium_sordellii_8483__.RAST.CDS.2695 or Paeniclostridium_sordellii_8483__.RAST.CDS.2362 or Paeniclostridium_sordellii_8483__.RAST.CDS.921